Pathway: Cysteine and methionine metabolism - Histophilus somni 129PT
KEGG pathway hso00270
Organism: Histophilus somni 129PT (Prokaryotes > Bacteria > other Gammaproteobacteria > Histophilus)
Projected from a reference pathway through KEGG orthologs, so not all of it need apply to this organism.
Class: Metabolism > Amino acid metabolism

[Methionine biosynthesis, aspartate => homoserine => methionine (module M00017, complete in this genome)]
1) L-Aspartate => 4-Phospho-L-aspartate. ATP + L-Aspartate <=> ADP + 4-Phospho-L-aspartate (R00480, EC 2.7.2.4). Catalysed by bifunctional aspartokinase / homoserine dehydrogenase 1: thrA (HS_1214).
2) 4-Phospho-L-aspartate => L-Aspartate 4-semialdehyde. L-Aspartate 4-semialdehyde + Orthophosphate + NADP+ <=> 4-Phospho-L-aspartate + NADPH + H+ (R02291, EC 1.2.1.11). Catalysed by aspartate-semialdehyde dehydrogenase: asd (HS_1552).
3) L-Aspartate 4-semialdehyde <=> L-Homoserine. L-Homoserine + NAD+ <=> L-Aspartate 4-semialdehyde + NADH + H+ (R01773, EC 1.1.1.3). Catalysed by bifunctional aspartokinase / homoserine dehydrogenase 1: thrA. Alternatively: L-Homoserine + NADP+ <=> L-Aspartate 4-semialdehyde + NADPH + H+ (R01775, EC 1.1.1.3). Catalysed by bifunctional aspartokinase / homoserine dehydrogenase 1: thrA.
4) L-Homoserine <=> O-Succinyl-L-homoserine. Succinyl-CoA + L-Homoserine <=> CoA + O-Succinyl-L-homoserine (R01777, EC 2.3.1.46). Catalysed by homoserine O-acetyltransferase/O-succinyltransferase: metX (HS_1076).
5) O-Succinyl-L-homoserine => L-Cystathionine. O-Succinyl-L-homoserine + L-Cysteine <=> L-Cystathionine + Succinate (R03260, EC 2.5.1.48). Catalysed by cystathionine gamma-synthase: metB (HS_1345).
6) From the product of step 3: L-Homoserine => O-Phospho-L-homoserine. ATP + L-Homoserine <=> ADP + O-Phospho-L-homoserine (R01771, EC 2.7.1.39). Catalysed by homoserine kinase: thrB (HS_1213).
7) O-Phospho-L-homoserine => L-Cystathionine. Reaction R13363. No gene is listed for this step.
8) L-Cystathionine => L-Homocysteine. L-Cystathionine + H2O <=> L-Homocysteine + Ammonia + Pyruvate (R01286, EC 4.4.1.13). Catalysed by cysteine-S-conjugate beta-lyase: metC (HS_0475); cysteine-S-conjugate beta-lyase: HS_0792.
9) L-Homocysteine => L-Methionine. 5-Methyltetrahydropteroyltri-L-glutamate + L-Homocysteine <=> Tetrahydropteroyltri-L-glutamate + L-Methionine (R04405, EC 2.1.1.14). Catalysed by 5-methyltetrahydropteroyltriglutamate--homocysteine methyltransferase: metE (HS_0824), metE (HS_1226).

[Cysteine biosynthesis, serine => cysteine (module M00021, complete in this genome)]
1) L-Serine <=> O-Acetyl-L-serine. L-Serine + Acetyl-CoA <=> O-Acetyl-L-serine + CoA (R00586, EC 2.3.1.30). Catalysed by serine O-acetyltransferase: cysE (HS_0154).
2) O-Acetyl-L-serine + Hydrogen sulfide => L-Cysteine. O-Acetyl-L-serine + Hydrogen sulfide <=> L-Cysteine + Acetate (R00897, EC 2.5.1.47). Catalysed by cysteine synthase: cysK (HS_0369).

[Cysteine biosynthesis, methionine => cysteine (module M00609, partly present)]
1) L-Methionine => S-Adenosyl-L-methionine. Orthophosphate + Diphosphate + S-Adenosyl-L-methionine <=> ATP + L-Methionine + H2O (R00177, EC 2.5.1.6). Catalysed by S-adenosylmethionine synthetase: metK (HS_1623).
2) S-Adenosyl-L-methionine => S-Adenosyl-L-homocysteine. Reaction R10404. No gene is listed for this step.
3) S-Adenosyl-L-homocysteine => S-Ribosyl-L-homocysteine. S-Adenosyl-L-homocysteine + H2O <=> S-Ribosyl-L-homocysteine + Adenine (R00194, EC 3.2.2.9). Catalysed by adenosylhomocysteine nucleosidase: pfs (HS_1473).
4) S-Ribosyl-L-homocysteine => L-Homocysteine. S-Ribosyl-L-homocysteine <=> (S)-4,5-Dihydroxypentane-2,3-dione + L-Homocysteine (R01291, EC 4.4.1.21). Catalysed by S-ribosylhomocysteine lyase: luxS (HS_0550).
5) L-Homocysteine => L-Cystathionine. Reaction R10305. No gene is listed for this step.
6) L-Cystathionine <=> L-Cysteine. Reaction R01001. No gene is listed for this step.

[Further reactions]
5'-Methylthioadenosine => 5-Methylthio-D-ribose. 5'-Methylthioadenosine + H2O <=> Adenine + 5-Methylthio-D-ribose (R01401, EC 3.2.2.9). Catalysed by adenosylhomocysteine nucleosidase: pfs.
S-Adenosyl-L-methionine => S-Adenosyl-L-homocysteine. S-Adenosyl-L-methionine + DNA cytosine <=> S-Adenosyl-L-homocysteine + 5-Methylcytosine in DNA (R04858, EC 2.1.1.37). Catalysed by DNA (cytosine-5)-methyltransferase 1: HS_1422.
L-Homoserine => O-Acetyl-L-homoserine. Acetyl-CoA + L-Homoserine <=> CoA + O-Acetyl-L-homoserine (R01776, EC 2.3.1.31). Catalysed by homoserine O-acetyltransferase/O-succinyltransferase: metX.
O-Acetyl-L-homoserine => L-Homocysteine. O-Acetyl-L-homoserine + Thiosulfate + Thioredoxin + H+ <=> L-Homocysteine + Sulfite + Thioredoxin disulfide + Acetate (R02026). Catalysed by cystathionine gamma-synthase: metB.
O-Acetyl-L-homoserine => L-Cystathionine. O-Acetyl-L-homoserine + L-Cysteine <=> L-Cystathionine + Acetate (R03217, EC 2.5.1.48). Catalysed by cystathionine gamma-synthase: metB.
O-Succinyl-L-homoserine => 2-Oxobutanoate. O-Succinyl-L-homoserine + H2O <=> 2-Oxobutanoate + Succinate + Ammonia (R00999, EC 2.5.1.48). Catalysed by cystathionine gamma-synthase: metB.
O-Succinyl-L-homoserine => L-Homocysteine. O-Succinyl-L-homoserine + Hydrogen sulfide <=> L-Homocysteine + Succinate (R01288, EC 2.5.1.48). Catalysed by cystathionine gamma-synthase: metB.
L-Cysteine <=> Pyruvate. L-Cysteine + H2O <=> Hydrogen sulfide + Pyruvate + Ammonia (R00782, EC 4.4.1.13). Catalysed by cysteine-S-conjugate beta-lyase: metC; cysteine-S-conjugate beta-lyase: HS_0792.
3-Sulfino-L-alanine => 3-Sulfinylpyruvate. 3-Sulfino-L-alanine + 2-Oxoglutarate <=> 3-Sulfinylpyruvate + L-Glutamate (R02619, EC 2.6.1.1). Catalysed by aspartate aminotransferase: aspC (HS_0838).
L-Cysteine <=> Mercaptopyruvate. L-Cysteine + 2-Oxoglutarate <=> Mercaptopyruvate + Glutamate (R00896, EC 2.6.1.1). Catalysed by aspartate aminotransferase: aspC.
L-Cysteate <=> 3-Sulfopyruvate. L-Cysteate + 2-Oxoglutarate <=> 3-Sulfopyruvate + L-Glutamate (R02433, EC 2.6.1.1). Catalysed by aspartate aminotransferase: aspC.
L-Cystine => Thiocysteine. L-Cystine + H2O <=> Pyruvate + Ammonia + Thiocysteine (R02408, EC 4.4.1.13). Catalysed by cysteine-S-conjugate beta-lyase: metC; cysteine-S-conjugate beta-lyase: HS_0792.
O-Phospho-L-serine => L-Cysteine. O-Phospho-L-serine + Hydrogen sulfide <=> L-Cysteine + Orthophosphate (R07274, EC 2.5.1.47). Catalysed by cysteine synthase: cysK.

[Modules complete in this genome]
Cysteine biosynthesis, serine => cysteine (M00021)
Methionine biosynthesis, aspartate => homoserine => methionine (M00017)
